Reactions with no subsystem in an organism or community that the file does not name (part 5 of 7)
Subsystem of pairedModel_auto_kluy (LikeScience/finding-community-objective-functions), a genome-scale metabolic model of an organism or community that the file does not name. It holds 1606 reactions.

reaction | equation | compartment | EC | gene rule | PMID
acetate CoA-transferase (atoD) | acetyl-CoA + propionic acid -> acetate + propionyl-CoA | cytosol | - | - | -
3-ketoacyl-CoA thiolase | acetyl-CoA + propionyl-CoA -> CoA + beta-ketovaleryl-CoA | cytosol | - | - | -
CoA-transferases | propionyl-CoA + vinyl acetate -> propionic acid + vinylacetyl-CoA | cytosol | - | - | -
propionyl-CoA formation | CoA + Acetyl phosphate + propionic acid -> phosphate(3-) + acetate + propionyl-CoA | cytosol | - | - | -
starch phosphorylase | phosphate(3-) + Starch(n) -> D-glucopyranose 1-phosphate + Amylose(n) | cytosol | - | - | -
starch synthase | ADP alpha-D-glucoside + Amylose(n) -> ADP + hydrogen + Amylose(n+1) | cytosol | - | - | -
1,4-alpha-glucan branching enzyme | Amylose(n+1) -> Starch(n) | cytosol | - | - | -
Succinate-semialdehyde dehydrogenase (acetylating) | hydrogen + NADPH + succinyl-CoA -> CoA + NADP(+) + succinic semialdehyde | cytosol | - | - | -
aldehyde dehydrogenase (NADP+) | H2O + NADP(+) + 4-aminobutanal -> 2 hydrogen + NADPH + gamma-aminobutyric acid | cytosol | - | - | -
4-Aminobutyrate transaminase | pyruvic acid + gamma-aminobutyric acid -> succinic semialdehyde + L-alanine | cytosol | - | - | -
alanine dehydrogenase (ald) | H2O + NAD(+) + L-alanine -> hydrogen + NADH + pyruvic acid + ammonia | cytosol | - | - | -
4-hydroxybutyrate dehydrogenase | NAD(+) + 4-hydroxybutanoate <-> hydrogen + NADH + succinic semialdehyde | cytosol | - | - | -
Pyruvate synthase | pyruvic acid + CoA + 2 Oxidized ferredoxin <-> hydrogen + CO2 + acetyl-CoA + 2 Reduced ferredoxin | cytosol | - | - | -
CoA-transferases | acetyl-CoA + crotonate -> acetate + crotonyl-coenzyme A | cytosol | - | - | -
succinyl-CoA transferase | acetyl-CoA + vinyl acetate -> acetate + vinylacetyl-CoA | cytosol | - | - | -
butyryl-CoA dehydrogenase(bcd) | Butanoyl-CoA + FAD <-> vinylacetyl-CoA + FADH2 | cytosol | - | - | -
Acetyl cyanide biosynthesis | acetyl-CoA + hydrogen cyanide -> CoA + Acetyl cyanide | cytosol | - | - | -
serine O-acetyltransferase (cysE) | acetyl-CoA + L-serine <-> CoA + O-acetyl-L-serine | cytosol | - | - | -
cysteine synthase A (cysK) | hydrogen sulfide + O-acetyl-L-serine -> hydrogen + acetate + L-cysteine | cytosol | - | - | -
aspartate aminotransferase (aspB) | 2-oxoglutaric acid + L-cysteine <-> L-glutamic acid + 3-mercaptopyruvic acid | cytosol | - | - | -
methylaspartate mutase | hydrogen + threo-3-methyl-L-aspartate <-> L-glutamic acid | cytosol | - | - | -
aspartate aminotransferase (aspB) | 2-oxoglutaric acid + L-aspartic acid <-> oxaloacetic acid + L-glutamic acid | cytosol | - | - | -
glutamine synthetase (glnA) | ATP + L-glutamic acid + ammonia -> ADP + hydrogen + phosphate(3-) + L-glutamine | cytosol | - | - | -
glucosamine-fructose-6-phosphate aminotransferase (isomerizing) (glmS) | D-fructose 6-phosphate + L-glutamine -> alpha-D-glucosamine 6-phosphate + L-glutamic acid | cytosol | - | - | -
phosphomannomutase (glmM) | alpha-D-glucosamine 6-phosphate <-> alpha-D-glucosamine 1-phosphate | cytosol | - | - | -
glutamate decarboxylase | hydrogen + L-glutamic acid -> CO2 + gamma-aminobutyric acid | cytosol | - | - | -
4-aminobutyrate aminotransferase (gabT) / (S)-3-amino-2-methylpropionate transaminase (puuE) | 2-oxoglutaric acid + gamma-aminobutyric acid <-> L-glutamic acid + succinic semialdehyde | cytosol | - | - | -
branched-chain amino acid aminotransferase (ilvE) | L-glutamic acid + (S)-3-methyl-2-oxovalerate <-> 2-oxoglutaric acid + L-isoleucine | cytosol | - | - | -
glutamate synthase | hydrogen + 2-oxoglutaric acid + NADPH + L-glutamine -> NADP(+) + 2 L-glutamic acid | cytosol | - | - | -
branched-chain amino acid aminotransferase (ilvE) | L-glutamic acid + 3-methyl-2-oxobutanoate <-> 2-oxoglutaric acid + L-valine | cytosol | - | - | -
glutamate synthase (NADPH/NADH) | hydrogen + NADH + 2-oxoglutaric acid + L-glutamine -> NAD(+) + 2 L-glutamic acid | cytosol | - | - | -
branched-chain amino acid aminotransferase (ilvE) | L-glutamic acid + 4-methyl-2-oxopentanoate <-> 2-oxoglutaric acid + L-leucine | cytosol | - | - | -
glutamate dehydrogenase(NADP) | hydrogen + 2-oxoglutaric acid + NADPH + ammonia -> H2O + NADP(+) + L-glutamic acid | cytosol | - | - | -
L-3-amino-isobutanoate:2-oxoglutarate aminotransferase | (S)-methylmalonaldehydic acid + L-glutamic acid <-> hydrogen + 2-oxoglutaric acid + (S)-3-aminoisobutyrate | cytosol | - | - | -
2-oxoglutarate reductase | NAD(+) + (R)-2-hydroxyglutaric acid <-> hydrogen + NADH + 2-oxoglutaric acid | cytosol | - | - | -
acetylornithine aminotransferase (argD) | L-glutamic acid + 2-acetamido-5-oxopentanoate <-> 2-oxoglutaric acid + N(2)-acetyl-L-ornithine | cytosol | - | - | -
aspartate aminotransferase (aspB) | 2-oxoglutaric acid + erythro-4-hydroxy-L-glutamate(1-) -> L-glutamic acid + D-4-Hydroxy-2-oxoglutarate | cytosol | - | - | -
acetylornithine/N-succinyldiaminopimelate aminotransferase (argD) | L-glutamic acid + N-Succinyl-2-amino-6-oxopimelate -> 2-oxoglutaric acid + N-succinyl-LL-2,6-diaminopimelic acid | cytosol | - | - | -
histidinol-phosphate aminotransferase (hisC) | L-glutamic acid + 3-(imidazol-4-yl)-2-oxopropyl dihydrogen phosphate <-> 2-oxoglutaric acid + L-histidinol phosphate | cytosol | - | - | -
histidinol-phosphate aminotransferase (hisC) / aspartate aminotransferase (aspB) | L-glutamic acid + keto-phenylpyruvic acid <-> 2-oxoglutaric acid + L-phenylalanine | cytosol | - | - | -
histidinol-phosphate aminotransferase (hisC)/aspartate aminotransferase (aspB) | L-glutamic acid + 3-(4-hydroxyphenyl)pyruvate <-> 2-oxoglutaric acid + L-tyrosine | cytosol | - | - | -
Ferredoxin-dependent glutamate synthase 1 (EC 1.4.7.1) (Fd-GOGAT) | 2 hydrogen + 2-oxoglutaric acid + L-glutamine + Reduced ferredoxin -> 2 L-glutamic acid + Oxidized ferredoxin | cytosol | - | - | -
aminotransferase (patA) | L-glutamic acid + N-Acetyl-L-2-amino-6-oxopimelate -> 2-oxoglutaric acid + N6-Acetyl-LL-2,6-diaminoheptanedioate | cytosol | - | - | -
alanine-synthesizing transaminase | 2-oxoglutaric acid + L-alanine <-> pyruvic acid + L-glutamic acid | cytosol | - | - | -
amino-acid N-acetyltransferase (argJ) | acetyl-CoA + L-glutamic acid -> hydrogen + CoA + N-acetyl-L-glutamic acid | cytosol | - | - | -
1,3-propanediol dehydrogenase(dhaT) | NAD(+) + propane-1,3-diol <-> hydrogen + NADH + 3-hydroxypropanal | cytosol | - | - | -
Glycerol dehydratase | glycerol <-> H2O + 3-hydroxypropanal | cytosol | - | - | -
vinyl acetate reduction | hydrogen + NADH + vinyl acetate -> NAD(+) + Butanoic acid | cytosol | - | - | -
CoA-transferase | Butanoic acid + Hexanoyl-CoA -> Butanoyl-CoA + hexanoic acid | cytosol | - | - | -
Long-chain acyl-CoA synthetase | ATP + CoA + hexanoic acid -> diphosphate(4-) + AMP + Hexanoyl-CoA | cytosol | - | - | -
aldehyde/alcohol dehydrogenase | hydrogen + NADPH + Hexanoyl-CoA -> CoA + NADP(+) + 1-hexanal | cytosol | - | - | -
aldehyde/alcohol dehydrogenase | hydrogen + NADH + 1-hexanal -> NAD(+) + hexanol | cytosol | - | - | -
UDPglucose 6-dehydrogenase | H2O + 2 NAD(+) + UDP-glucose -> 3 hydrogen + 2 NADH + UDP-glucuronate | cytosol | - | - | -
acetolactate synthase | hydrogen + 2 pyruvic acid -> CO2 + 2-acetyllactic acid | cytosol | - | - | -
ketol-acid reductoisomerase (ilvC) | 2-acetyllactic acid <-> 3-hydroxy-3-methyl-2-oxobutanoate | cytosol | - | - | -
ketol-acid reductoisomerase (ilvC) | hydrogen + NADPH + 3-hydroxy-3-methyl-2-oxobutanoate -> NADP(+) + 2,3-dihydroxy-3-methylbutanoic acid | cytosol | - | - | -
dihydroxy-acid dehydratase (ilvD) | 2,3-dihydroxy-3-methylbutanoic acid -> H2O + 3-methyl-2-oxobutanoate | cytosol | - | - | -
2-isopropylmalate synthase (leuA) | H2O + acetyl-CoA + 3-methyl-2-oxobutanoate -> hydrogen + CoA + (2S)-2-isopropylmalate(2-) | cytosol | - | - | -
Propanoyl phosphate reduction | 2 hydrogen + Propanoyl phosphate + HYDROGEN -> phosphate(3-) + n-propanol | cytosol | - | - | -
phosphate acetyltransferase (pta) | phosphate(3-) + propionyl-CoA -> CoA + Propanoyl phosphate | cytosol | - | - | -
acetate kinase | ADP + Propanoyl phosphate -> ATP + propionic acid | cytosol | - | - | -
phosphate transfer to propionic acid | Acetyl phosphate + propionic acid -> acetate + Propanoyl phosphate | cytosol | - | - | -
vinyl acetate degradation with phosphate | 2 H2O + 2 phosphate(3-) + 2 vinyl acetate -> 4 hydrogen + 2 acetate + 2 Acetyl phosphate | cytosol | - | - | -
phosphate transfer to butyrate | Acetyl phosphate + Butanoic acid -> acetate + butanoyl phosphate | cytosol | - | - | -
butanoyl phosphate reduction | butanoyl phosphate + 2 HYDROGEN -> phosphate(3-) + 1-Butanol | cytosol | - | - | -
polyphosphate kinase (ppk) | ATP + phosphate(3-) -> ADP + diphosphate(4-) | cytosol | - | - | -
adenine phosphoribosyltransferase (apt) | 5-O-phosphono-alpha-D-ribofuranosyl diphosphate + adenine <-> diphosphate(4-) + AMP | cytosol | - | - | -
hypoxanthine phosphoribosyltransferase (hpt) | 5-O-phosphono-alpha-D-ribofuranosyl diphosphate + guanine <-> diphosphate(4-) + GMP | cytosol | - | - | -
guanylate kinase (gmk) | ATP + GMP <-> ADP + GDP | cytosol | - | - | -
5'-nucleotidase (GMP) | H2O + GMP -> phosphate(3-) + guanosine | cytosol | - | - | -
purine-nucleoside phosphorylase (punA) | D-ribose 1-phosphate + guanine <-> phosphate(3-) + guanosine | cytosol | - | - | -
phosphoribosylamine-glycine ligase (purD) | ATP + glycine + 5-phospho-beta-D-ribosylamine <-> ADP + hydrogen + phosphate(3-) + N(1)-(5-phospho-D-ribosyl)glycinamide | cytosol | - | - | -
phosphoribosylglycinamide formyltransferase (purN) | N(1)-(5-phospho-D-ribosyl)glycinamide + 10-formyltetrahydrofolic acid <-> hydrogen + (6S)-5,6,7,8-tetrahydrofolic acid + N(2)-formyl-N(1)-(5-phospho-D-ribosyl)glycinamide | cytosol | - | - | -
phosphoribosylformylglycinamidine synthase (purL) | ATP + H2O + L-glutamine + N(2)-formyl-N(1)-(5-phospho-D-ribosyl)glycinamide -> ADP + hydrogen + phosphate(3-) + L-glutamic acid + 2-formamido-N(1)-(5-phospho-D-ribosyl)acetamidine | cytosol | - | - | -
phosphoribosylformylglycinamidine cyclo-ligase (purM) | ATP + 2-formamido-N(1)-(5-phospho-D-ribosyl)acetamidine -> ADP + hydrogen + phosphate(3-) + 5-amino-1-(5-phospho-D-ribosyl)imidazole | cytosol | - | - | -
5-(carboxyamino)imidazole ribonucleotide synthase (purK) | ATP + hydrogencarbonate + 5-amino-1-(5-phospho-D-ribosyl)imidazole <-> ADP + 2 hydrogen + phosphate(3-) + 5-carboxyamino-1-(5-phospho-D-ribosyl)imidazole | cytosol | - | - | -
oxalate decarboxylase(oxdD) | hydrogen + oxalate <-> CO2 + formate | cytosol | - | - | -
formate C-acetyltransferase(pflD) | formate + propionyl-CoA <-> CoA + 2-oxobutanoic acid | cytosol | - | - | -
homocysteine gamma-lyase | ammonia + 2-oxobutanoic acid + hydrogen sulfide -> H2O + L-homocysteine | cytosol | - | - | -
5-methyltetrahydrofolate--homocysteine methyltransferase(metH) | L-homocysteine + 5-methyltetrahydrofolic acid -> (6S)-5,6,7,8-tetrahydrofolic acid + L-methionine | cytosol | - | - | -
methionine racemase | D-methionine <-> L-methionine | cytosol | - | - | -
S-adenosylmethionine synthetase (metK) | ATP + H2O + L-methionine -> phosphate(3-) + diphosphate(4-) + S-adenosyl-L-methionine | cytosol | - | - | -
phosphoribosylaminoimidazole-succinocarboxamide synthase (purC) | ATP + 5-amino-1-(5-phospho-D-ribosyl)imidazole-4-carboxylic acid + L-aspartic acid <-> ADP + hydrogen + phosphate(3-) + (2S)-2-[5-amino-1-(5-phospho-beta-D-ribosyl)imidazole-4-carboxamido]succinic acid | cytosol | - | - | -
ATP:D-ribose 5-phosphotransferase | ADP + hydrogen + D-ribose 5-phosphate -> ATP + D-ribofuranose | cytosol | - | - | -
biotin-dependent malonate decarboxylase | hydrogen + Malonate -> CO2 + acetate | cytosol | - | - | -
NADPH-dependent butanol dehydrogenase (BDH) (EC 1.1.1.-) | hydrogen + NADPH + Butanal -> NADP(+) + 1-Butanol | cytosol | - | - | -
malate dehydrogenase (oxaloacetate-decarboxylating, NADP+) (maeA) | NADP(+) + (S)-malic acid -> pyruvic acid + CO2 + NADPH | cytosol | - | - | -
pyruvate, water dikinase | ATP + H2O + pyruvic acid -> 2 hydrogen + phosphate(3-) + phosphoenolpyruvate + AMP | cytosol | - | - | -
2-iminobutanoate/2-iminopropanoate deaminase (EC 3.5.99.10) (Enamine/imine deaminase) | hydrogen + H2O + 2-iminobutanoate -> ammonia + 2-oxobutanoic acid | cytosol | - | - | -
acetolactate synthase | hydrogen + pyruvic acid + 2-oxobutanoic acid -> CO2 + (S)-2-acetyl-2-hydroxybutanoate | cytosol | - | - | -
ketol-acid reductoisomerase (ilvC) | (S)-2-acetyl-2-hydroxybutanoate <-> (R)-3-hydroxy-3-methyl-2-oxopentanoic acid | cytosol | - | - | -
ketol-acid reductoisomerase (ilvC) | hydrogen + NADPH + (R)-3-hydroxy-3-methyl-2-oxopentanoic acid <-> NADP(+) + (2R,3R)-2,3-dihydroxy-3-methylpentanoate | cytosol | - | - | -
dihydroxy-acid dehydratase (ilvD) | (2R,3R)-2,3-dihydroxy-3-methylpentanoate -> H2O + (S)-3-methyl-2-oxovalerate | cytosol | - | - | -
acetaldehyde dehydrogenase(NADP) | H2O + acetaldehyde + NADP(+) -> 2 hydrogen + NADPH + acetate | cytosol | - | - | -
Pyruvate-flavodoxin oxidoreductase | hydrogen + pyruvic acid + CoA + FAD -> CO2 + acetyl-CoA + FADH2 | cytosol | - | - | -
tetrahydrodipicolinate N-acetyltransferase | H2O + acetyl-CoA + (S)-2,3,4,5-tetrahydrodipicolinic acid -> CoA + N-Acetyl-L-2-amino-6-oxopimelate | cytosol | - | - | -
N-acetylaspartate synthetase (NAA synthetase) | acetyl-CoA + L-aspartic acid <-> hydrogen + CoA + N-acetyl-L-aspartate | cytosol | - | - | -
3-hydroxybutyrate dehydrogenase (bdh) | hydrogen + NADH + Acetoacetate <-> NAD(+) + (R)-3-Hydroxybutanoate | cytosol | - | - | -
aldehyde dehydrogenase (NAD+) | H2O + NAD(+) + (S)-methylmalonaldehydic acid -> 2 hydrogen + NADH + Methylmalonate | cytosol | - | - | -
alcohol dehydrogenase (propanol) | NAD(+) + n-propanol <-> hydrogen + NADH + 1-propanal | cytosol | - | - | -
NADH-dependent reduced ferredoxin:NADP_ oxidoreductase | hydrogen + NADH + 2 NADP(+) + Reduced ferredoxin -> NAD(+) + 2 NADPH + Oxidized ferredoxin | cytosol | - | - | -
aldehyde dehydrogenase (NAD+) | H2O + NAD(+) + 4-aminobutanal -> 2 hydrogen + NADH + gamma-aminobutyric acid | cytosol | - | - | -
Iron hydrogenase | 2 hydrogen + Reduced ferredoxin -> Oxidized ferredoxin + HYDROGEN | cytosol | - | - | -
Acetoacetate reduction | Acetoacetate + HYDROGEN -> 2-Hydroxybutyrate | cytosol | - | - | -
Hydrogen dehydrogenase (NADP(+)) | NADP(+) + Oxidized ferredoxin + 2 HYDROGEN -> 3 hydrogen + NADPH + Reduced ferredoxin | cytosol | - | - | -
Hydroxylamine reductase | 2 hydrogen + NADH + hydroxylamine -> H2O + NAD(+) + ammonia | cytosol | - | - | -
aldehyde dehydrogenase (NAD+) | H2O + NAD(+) + D-glyceraldehyde -> 2 hydrogen + NADH + D-Glycerate | cytosol | - | - | -
sulfate adenylyltransferase | ATP + hydrogen + sulfate -> diphosphate(4-) + 5'-adenylyl sulfate | cytosol | - | - | -
adenylylsulfate kinase | ATP + 5'-adenylyl sulfate -> ADP + hydrogen + 3'-phospho-5'-adenylyl sulfate | cytosol | - | - | -
adenylylsulfate reductase | hydrogen + AMP + FAD + sulfurous acid <-> FADH2 + 5'-adenylyl sulfate | cytosol | - | - | -
Sulfite reductase [ferredoxin] 2 | 7 hydrogen + 6 Reduced ferredoxin + sulfurous acid -> 3 H2O + 6 Oxidized ferredoxin + hydrogen sulfide | cytosol | - | - | -
cystathionine gamma-synthase ( metB) | hydrogen sulfide + O-succinyl-L-homoserine -> hydrogen + succinic acid + L-homocysteine | cytosol | - | - | -
homocysteine S-methyltransferase | L-homocysteine + S-adenosyl-L-methionine -> hydrogen + L-methionine + S-adenosyl-L-homocysteine | cytosol | - | - | -
anaerobic sulfite reductase | 4 hydrogen + 3 NADH + sulfurous acid -> 3 H2O + 3 NAD(+) + hydrogen sulfide | cytosol | - | - | -
cystathionine gamma-synthase (metB) | hydrogen sulfide + O-acetyl-L-homoserine -> hydrogen + acetate + L-homocysteine | cytosol | - | - | -
5-methyltetrahydropteroyltriglutamate--homocysteine methyltransferase | L-homocysteine + 5-methyltetrahydropteroyltri-L-glutamic acid -> L-methionine + tetrahydropteroyltri-L-glutamic acid | cytosol | - | - | -
L-methionine R-oxide reductase (trdrd) | H2O + L-methionine + thioredoxin disulfide <-> L-methionine S-oxide + thioredoxin dithiol | cytosol | - | - | -
phosphoadenosine phosphosulfate reductase | 3'-phospho-5'-adenylyl sulfate + thioredoxin dithiol -> hydrogen + sulfurous acid + adenosine 3',5'-bismonophosphate + thioredoxin disulfide | cytosol | - | - | -
non-enzymatic | sulfurous acid + polysulfur <-> thiosulfate(1-) | cytosol | - | - | -
cysteine synthase A (cysK) | thiosulfate(1-) + O-acetyl-L-serine -> hydrogen + acetate + S-Sulfo-L-cysteine | cytosol | - | - | -
adenine aminohydrolase (ade) | hydrogen + H2O + adenine -> ammonia + hypoxanthine | cytosol | - | - | -
purine-nucleoside phosphorylase (punA) | D-ribose 1-phosphate + hypoxanthine <-> phosphate(3-) + inosine | cytosol | - | - | -
purine-nucleoside phosphorylase (punA) | phosphate(3-) + xanthosine <-> D-ribose 1-phosphate + 9H-xanthine | cytosol | - | - | -
phosphoglucomutase(pgm) / phosphopentomutase(deoB) | D-ribose 5-phosphate <-> D-ribose 1-phosphate | cytosol | - | - | -
purine-nucleoside phosphorylase (punA) | phosphate(3-) + adenosine <-> D-ribose 1-phosphate + adenine | cytosol | - | - | -
purine-nucleoside phosphorylase (punA) | phosphate(3-) + 2'-deoxyadenosine <-> 2-deoxy-D-ribofuranose 1-phosphate + adenine | cytosol | - | - | -
phosphopentomutase (deoB) | 2-deoxy-D-ribose 5-phosphate <-> 2-deoxy-D-ribofuranose 1-phosphate | cytosol | - | - | -
purine-nucleoside phosphorylase (punA) | phosphate(3-) + 2'-deoxyinosine <-> 2-deoxy-D-ribofuranose 1-phosphate + hypoxanthine | cytosol | - | - | -
purine-nucleoside phosphorylas (punA) | phosphate(3-) + 2'-deoxyguanosine <-> 2-deoxy-D-ribofuranose 1-phosphate + guanine | cytosol | - | - | -
purine-nucleoside phosphorylase (punA) | phosphate(3-) + 2'-deoxyuridine <-> 2-deoxy-D-ribofuranose 1-phosphate + uracil | cytosol | - | - | -
uracil phosphoribosyltransferase (upp) | 5-O-phosphono-alpha-D-ribofuranosyl diphosphate + uracil -> diphosphate(4-) + UDP-N-acetylmuramoyl-L-alanyl-D-glutamyl-meso-2,6-diaminopimeloyl-D-alanyl-D-alanine | cytosol | - | - | -
orotate phosphoribosyltransferase (pyrE) | 5-O-phosphono-alpha-D-ribofuranosyl diphosphate + orotic acid <-> diphosphate(4-) + orotidine 5'-(dihydrogen phosphate) | cytosol | - | - | -
orotidine-5'-phosphate decarboxylase (pyrF) | hydrogen + orotidine 5'-(dihydrogen phosphate) -> CO2 + UDP-N-acetylmuramoyl-L-alanyl-D-glutamyl-meso-2,6-diaminopimeloyl-D-alanyl-D-alanine | cytosol | - | - | -
cytidylate kinase (cmk) / uridylate kinase (pyrH) | ATP + UDP-N-acetylmuramoyl-L-alanyl-D-glutamyl-meso-2,6-diaminopimeloyl-D-alanyl-D-alanine <-> ADP + UDP | cytosol | - | - | -
uridine 5'-monophosphate phosphohydrolase | H2O + UDP-N-acetylmuramoyl-L-alanyl-D-glutamyl-meso-2,6-diaminopimeloyl-D-alanyl-D-alanine -> phosphate(3-) + uridine | cytosol | - | - | -
uridine phosphorylase | phosphate(3-) + uridine <-> D-ribose 1-phosphate + uracil | cytosol | - | - | -
pyrimidine-nucleoside phosphorylase | D-ribose 1-phosphate + cytosine -> phosphate(3-) + cytidine | cytosol | - | - | -
cytidine deaminase (cdd) | hydrogen + H2O + cytidine -> ammonia + uridine | cytosol | - | - | -
uridine kinase | ATP + uridine -> ADP + hydrogen + UDP-N-acetylmuramoyl-L-alanyl-D-glutamyl-meso-2,6-diaminopimeloyl-D-alanyl-D-alanine | cytosol | - | - | -
adenine deaminase | hydrogen + H2O + adenosine -> ammonia + inosine | cytosol | - | - | -
adenosine deaminase(add) | hydrogen + H2O + 2'-deoxyadenosine -> ammonia + 2'-deoxyinosine | cytosol | - | - | -
dihydroorotase (pyrC) | H2O + (S)-dihydroorotic acid <-> hydrogen + N-carbamoyl-L-aspartic acid | cytosol | - | - | -
dCTP deaminase (dcd) | hydrogen + H2O + CTP -> UTP + ammonia | cytosol | - | - | -
nucleoside-diphosphate kinase (ndk) | ATP + UDP <-> ADP + UTP | cytosol | - | - | -
CTP synthase (pyrG) | ATP + UTP + ammonia -> ADP + 2 hydrogen + phosphate(3-) + CTP | cytosol | - | - | -
ribonucleoside-triphosphate reductase | CTP + thioredoxin dithiol -> H2O + dCTP + thioredoxin disulfide | cytosol | - | - | -
dCTP deaminase (dcd) | hydrogen + H2O + dCTP -> ammonia + dUTP | cytosol | - | - | -
uridine kinase | cytidine + dUTP -> hydrogen + dUDP + CMP | cytosol | - | - | -
nucleoside-diphosphate kinase (ndk) | ATP + dUDP -> ADP + dUTP | cytosol | - | - | -
uridine kinase | uridine + dUTP -> hydrogen + UDP-N-acetylmuramoyl-L-alanyl-D-glutamyl-meso-2,6-diaminopimeloyl-D-alanyl-D-alanine + dUDP | cytosol | - | - | -
uridylate kinase (dUMP) | ATP + dUMP <-> ADP + dUDP | cytosol | - | - | -
cytidine deaminase (cdd) | hydrogen + H2O + 2'-deoxycytidine -> ammonia + 2'-deoxyuridine | cytosol | - | - | -
NAD kinase (dTTP) | NAD(+) + dTTP <-> hydrogen + NADP(+) + dTDP | cytosol | - | - | -
thymidylate kinase (tmk) | ATP + dTMP <-> ADP + dTDP | cytosol | - | - | -
nucleoside-diphosphate kinase (ndk) | ATP + dTDP -> ADP + dTTP | cytosol | - | - | -
uridine kinase | cytidine + dTTP -> hydrogen + dTDP + CMP | cytosol | - | - | -
dCMP deaminase | hydrogen + H2O + dCMP -> ammonia + dUMP | cytosol | - | - | -
5'-nucleotidase (dUMP) | H2O + dUMP -> phosphate(3-) + 2'-deoxyuridine | cytosol | - | - | -
ornithine carbamoyltransferase (argF, argI) | carbamoyl phosphate + L-ornithine <-> hydrogen + phosphate(3-) + L-citrulline | cytosol | - | - | -
argininosuccinate synthase (argG) | ATP + L-aspartic acid + L-citrulline -> hydrogen + diphosphate(4-) + AMP + (N(omega)-L-arginino)succinic acid | cytosol | - | - | -
argininosuccinate lyase (argH) | (N(omega)-L-arginino)succinic acid <-> fumaric acid + L-arginine | cytosol | - | - | -
arginine decarboxylase/L-arginine carboxylyase | hydrogen + L-arginine -> CO2 + agmatine | cytosol | - | - | -
agmatinase (speB) | urea + putrescine <-> H2O + agmatine | cytosol | - | - | -
BOF | 46.7165 ATP + 46.66 H2O + 0.02624 NAD(+) + 0.00152 NADP(+) + 0.00034 NADPH + 0.0416 UTP + 0.0605 GTP + 0.0592 L-glutamine + 0.0592 L-glutamic acid + 0.00757 AMP + 0.486 glycine + 0.3508 L-alanine + 0.00032 GDP + 0.0006 10-formyltetrahydrofolic acid + 0.0718 L-aspartic acid + 0.00086 GMP + 0.02891 dATP + 0.01336 2'-Deoxyguanosine 5'-triphosphate + 0.0443 CTP + 0.00042 CDP + 0.01336 dCTP + 0.02891 dTTP + 0.00166 CMP + 0.0718 L-asparagine + 0.1859 L-threonine + 0.1902 L-serine + 0.3508 L-methionine + 0.5494 L-cysteine + 0.1944 L-isoleucine + 0.5283 L-valine + 0.1944 L-leucine + 0.1521 L-lysine + 0.0592 L-arginine + 0.2071 L-proline + 0.0676 L-histidine + 0.0211 L-tryptophan + 0.0845 L-phenylalanine + 0.3592 L-tyrosine + 0.10181 Peptidoglycan subunit + 0.00018 phosphatidylglycerol + 5e-06 cardiolipin + 2e-05 lysylphophatidylglycerol + 0.00057 phosphatidylethanolamine + 9e-05 monoglucosyl-1,2 diacylglycerol + 0.00011 diglucosyl-1,2 diacylglycerol + 7e-05 triglucosyl-1,2 diacylglycerol + 0.00362 glycerol teichoic acid (n=45), unlinked, unsubstituted + 0.0234 glycerol teichoic acid (n=45), unlinked, D-ala substituted + 0.00182 glycerol teichoic acid (n=45), unlinked, glucose substituted + 0.00312 minor teichoic acid (acetylgalactosamine glucose phosphate, n=30) + 7e-06 lipoteichoic acid (n=24), linked, glucose substituted + 6e-06 lipoteichoic acid (n=24), linked, N-acetyl-D-glucosamine + 1.8e-05 lipoteichoic acid (n=24), linked, D-alanine substituted + 1.7e-05 lipoteichoic acid (n=24), linked, unsubstituted + 0.61771 Potassium + 0.08899 Magnesium + 0.00301 iron(3+) + 0.0028 Calcium -> 46.66 ADP + 46.66 hydrogen + 46.66 phosphate(3-) + 0.2873 diphosphate(4-) | cytosol | - | - | -
dCMP deaminase (CMP) | hydrogen + H2O + CMP -> ammonia + UDP-N-acetylmuramoyl-L-alanyl-D-glutamyl-meso-2,6-diaminopimeloyl-D-alanyl-D-alanine | cytosol | - | - | -
dihydropyrimidine dehydrogenase (NAD+) | NAD(+) + 5,6-dihydrouracil <-> hydrogen + NADH + uracil | cytosol | - | - | -
dihydropyrimidine dehydrogenase (NAD+) | NAD(+) + 5,6-dihydrothymine <-> hydrogen + NADH + thymine | cytosol | - | - | -
dihydroorotate dehydrogenase (fumarate) (pyrD) | NAD(+) + (S)-dihydroorotic acid <-> hydrogen + NADH + orotic acid | cytosol | - | - | -
thioredoxin reductase (NADPH) (trxB) | hydrogen + NADPH + thioredoxin disulfide -> NADP(+) + thioredoxin dithiol | cytosol | - | - | -
succinate-semialdehyde dehydrogenase [NADP(+)] | H2O + NADP(+) + succinic semialdehyde -> 2 hydrogen + NADPH + succinic acid | cytosol | - | - | -
ATP:deoxyadenosine 5'-phosphotransferase | ATP + 5'-deoxyadenosine <-> ADP + hydrogen + dAMP | cytosol | - | - | -
adenylate kinase (adk) | ATP + dAMP <-> ADP + dADP | cytosol | - | - | -
nucleoside-diphosphate kinase (ndk) | ATP + dADP -> ADP + dATP | cytosol | - | - | -
uridine kinase | dATP + cytidine -> hydrogen + dADP + CMP | cytosol | - | - | -
aspartate 4-decarboxylase | hydrogen + L-aspartic acid -> CO2 + L-alanine | cytosol | - | - | -
cysteine desulfurase / selenocysteine lyase | hydrogen + FAD + L-alanine + selane <-> FADH2 + selenocysteine | cytosol | - | - | -
cystathionine gamma-synthase | O-succinyl-L-homoserine + selenocysteine -> hydrogen + succinic acid + L-selenocystathionine | cytosol | - | - | -
aspartate-semialdehyde dehydrogenase (asd) | hydrogen + NADPH + 4-phospho-L-aspartate -> phosphate(3-) + NADP(+) + L-aspartate 4-semialdehyde | cytosol | - | - | -
homoserine dehydrogenase | hydrogen + NADPH + L-aspartate 4-semialdehyde -> NADP(+) + L-homoserine | cytosol | - | - | -
homoserine kinase | ATP + L-homoserine -> ADP + hydrogen + O-phospho-L-homoserine | cytosol | - | - | -
homoserine dehydrogenase | hydrogen + NADH + L-aspartate 4-semialdehyde -> NAD(+) + L-homoserine | cytosol | - | - | -
homoserine O-succinyltransferase (metA) | succinyl-CoA + L-homoserine -> CoA + O-succinyl-L-homoserine | cytosol | - | - | -
cystathionine gamma-synthase ( metB) | L-cysteine + O-succinyl-L-homoserine -> hydrogen + succinic acid + cystathionine | cytosol | - | - | -
aminomethyltransferase (gcvT) | hydrogen + (6S)-5,6,7,8-tetrahydrofolic acid + S(8)-aminomethyldihydrolipoylprotein -> (6R)-5,10-methylenetetrahydrofolic acid + ammonia + dihydrolipoylprotein | cytosol | - | - | -
dihydrolipoamide dehydrogenase (pdhD) | NAD(+) + dihydrolipoylprotein -> hydrogen + NADH + lipoylprotein | cytosol | - | - | -
L-lactate dehydrogenase | hydrogen + NADH + 3-mercaptopyruvic acid -> NAD(+) + 3-Mercaptolactate | cytosol | - | - | -
glycolaldehyde dehydrogenase | H2O + NAD(+) + Glycolaldehyde -> 2 hydrogen + NADH + glycolic acid | cytosol | - | - | -
S-adenosylmethionine decarboxylase | hydrogen + S-adenosyl-L-methionine <-> CO2 + S-Adenosylmethioninamine | cytosol | - | - | -
spermidine synthase (speE) | S-Adenosylmethioninamine + spermidine -> hydrogen + 5'-Methylthioadenosine + Spermine | cytosol | - | - | -
S-adenosylhomocysteine/5'-methylthioadenosine nucleosidase (mtnN) | H2O + 5'-Methylthioadenosine -> adenine + 5-Methylthio-D-ribose | cytosol | - | - | -
spontaneous | hydrogen + (2S)-2-isopropyl-3-oxosuccinic acid -> CO2 + 4-methyl-2-oxopentanoate | cytosol | - | - | -
3-hydroxyacyl-CoA dehydrogenase | NAD(+) + (2S,3S)-3-Hydroxy-2-methylbutanoyl-CoA <-> hydrogen + NADH + 2-Methylacetoacetyl-CoA | cytosol | - | - | -
3-hydroxyacyl-CoA dehydrogenase | NAD(+) + 3-Hydroxy-2-methylpropanoate <-> hydrogen + NADH + (S)-methylmalonaldehydic acid | cytosol | - | - | -
4-hydroxy-tetrahydrodipicolinate reductase | hydrogen + NADPH + (2S,4S)-4-hydroxy-2,3,4,5-tetrahydrodipicolinate -> H2O + NADP(+) + (S)-2,3,4,5-tetrahydrodipicolinic acid | cytosol | - | - | -
valine dehydrogenase (NADP+) | H2O + NADP(+) + L-valine -> hydrogen + NADPH + ammonia + 3-methyl-2-oxobutanoate | cytosol | - | - | -
diaminopimelate decarboxylase (lysA) | hydrogen + meso-2,6-diaminopimelic acid -> CO2 + L-lysine | cytosol | - | - | -
L-Lysine carboxy-lyase | hydrogen + L-lysine -> CO2 + Cadaverine | cytosol | - | - | -
lysylphosphatidylglycerol synthesis | 100 ATP + 100 L-lysine + phosphatidylglycerol -> 100 hydrogen + 100 diphosphate(4-) + 100 AMP + lysylphophatidylglycerol | cytosol | - | - | -
N-acetyl-gamma-glutamyl-phosphate reductase (argC) | hydrogen + NADPH + N-acetyl-L-gamma-glutamyl phosphate -> phosphate(3-) + NADP(+) + 2-acetamido-5-oxopentanoate | cytosol | - | - | -
shikimate 5-dehydrogenase | hydrogen + NADPH + 3-dehydroshikimate <-> NADP(+) + shikimic acid | cytosol | - | - | -
ketol-acid reductoisomerase | hydrogen + NADPH + 2-acetyllactic acid <-> NADP(+) + (R)-2,3-Dihydroxy-3-methylbutanoate | cytosol | - | - | -
dihydrofolate reductase | NADP(+) + dihydrofolic acid <-> hydrogen + NADPH + folic acid | cytosol | - | - | -
glutamate-5-semialdehyde dehydrogenase (proA) | hydrogen + NADPH + L-gamma-glutamyl phosphate -> phosphate(3-) + NADP(+) + L-glutamic 5-semialdehyde | cytosol | - | - | -
spontaneous | L-glutamic 5-semialdehyde <-> hydrogen + H2O + (S)-1-pyrroline-5-carboxylic acid | cytosol | - | - | -
pyrroline-5-carboxylate reductase (proC) | 2 hydrogen + NADPH + (S)-1-pyrroline-5-carboxylic acid -> NADP(+) + L-proline | cytosol | - | - | -
dihydrofolate reductase | hydrogen + NADPH + dihydrofolic acid <-> NADP(+) + (6S)-5,6,7,8-tetrahydrofolic acid | cytosol | - | - | -
methylenetetrahydrofolate dehydrogenase (NADP+) / methenyltetrahydrofolate cyclohydrolase | NADPH + (6R)-5,10-methenyltetrahydrofolic acid <-> NADP(+) + (6R)-5,10-methylenetetrahydrofolic acid | cytosol | - | - | -
3-methyl-2-oxobutanoate hydroxymethyltransferase | H2O + (6R)-5,10-methylenetetrahydrofolic acid + 3-methyl-2-oxobutanoate -> (6S)-5,6,7,8-tetrahydrofolic acid + 2-dehydropantoate | cytosol | - | - | -
2-dehydropantoate 2-reductase (panE, apbA) | hydrogen + NADPH + 2-dehydropantoate -> NADP(+) + pantoic acid | cytosol | - | - | -
L-aspartate oxidase | NADP(+) + L-aspartic acid -> 2 hydrogen + NADPH + Iminoaspartate | cytosol | - | - | -
pyrroline-6-carboxylate reductase (proC) | 2 hydrogen + NADH + (S)-1-pyrroline-5-carboxylic acid -> NAD(+) + L-proline | cytosol | - | - | -
glycine cleavage system | NAD(+) + glycine + (6S)-5,6,7,8-tetrahydrofolic acid -> NADH + CO2 + (6R)-5,10-methylenetetrahydrofolic acid + ammonia | cytosol | - | - | -
methylenetetrahydrofolate reductase (NADPH) | hydrogen + NADPH + (6R)-5,10-methylenetetrahydrofolic acid -> NADP(+) + 5-methyltetrahydrofolic acid | cytosol | - | - | -
acetyl-CoA decarbonylase/synthase complex | CoA + CO + 5-methyltetrahydrofolic acid -> acetyl-CoA + (6S)-5,6,7,8-tetrahydrofolic acid | cytosol | - | - | -
homoserine O-acetyltransferase | acetyl-CoA + L-homoserine -> CoA + O-acetyl-L-homoserine | cytosol | - | - | -
cystathionine gamma-synthase (metB) | L-cysteine + O-acetyl-L-homoserine -> hydrogen + acetate + cystathionine | cytosol | - | - | -
pyrroline-5-carboxylate reductase (proC) | 2 hydrogen + NADH + (3R,5S)-1-pyrroline-3-hydroxy-5-carboxylic acid -> NAD(+) + trans-4-hydroxy-L-proline | cytosol | - | - | -
aldehyde dehydrogenase (NAD+) | H2O + NAD(+) + acetaldehyde -> 2 hydrogen + NADH + acetate | cytosol | - | - | -
spontaneous | hydrogen + H2O + (3R,5S)-1-pyrroline-3-hydroxy-5-carboxylic acid <-> L-4-hydroxyglutamic semialdehyde | cytosol | - | - | -
pyrroline-6-carboxylate reductase( proC) | 2 hydrogen + NADPH + (3R,5S)-1-pyrroline-3-hydroxy-5-carboxylic acid -> NADP(+) + trans-4-hydroxy-L-proline | cytosol | - | - | -
ferredoxin-NADP+ reductase | hydrogen + NADP(+) + 2 Reduced ferredoxin -> NADPH + 2 Oxidized ferredoxin | cytosol | - | - | -
anaerobic carbon-monoxide dehydrogenase | H2O + 2 Oxidized ferredoxin + CO -> 2 hydrogen + CO2 + 2 Reduced ferredoxin | cytosol | - | - | -
indole-3-glycerol-phosphate synthase (trpC) | hydrogen + 1-(2-carboxyphenylamino)-1-deoxy-D-ribulose 5-phosphate -> H2O + CO2 + 1-C-(indol-3-yl)glycerol 3-phosphate | cytosol | - | - | -
tryptophan synthase (trpB) | L-serine + 1-C-(indol-3-yl)glycerol 3-phosphate -> H2O + D-glyceraldehyde 3-phosphate + L-tryptophan | cytosol | - | - | -
fructose-bisphosphate aldolase (fbaB) | beta-D-fructofuranose 1,6-bisphosphate <-> glycerone phosphate + D-glyceraldehyde 3-phosphate | cytosol | - | - | -
triosephosphate isomerase (TIM) | D-glyceraldehyde 3-phosphate <-> glycerone phosphate | cytosol | - | - | -
glycerone-phosphate phosphate-lyase (methylglyoxal-forming) | glycerone phosphate -> phosphate(3-) + methylglyoxal | cytosol | - | - | -
lactoylglutathione lyase (gloA) | glutathione + methylglyoxal <-> (R)-S-lactoylglutathione | cytosol | - | - | -
hydroxyacylglutathione hydrolase (gloB) | H2O + (R)-S-lactoylglutathione -> hydrogen + (R)-lactic acid + glutathione | cytosol | - | - | -
prephenate dehydratase (pheA2) | hydrogen + prephenic acid -> H2O + CO2 + keto-phenylpyruvic acid | cytosol | - | - | -
prephenate dehydratase (pheA2) | hydrogen + L-arogenic acid -> H2O + CO2 + L-phenylalanine | cytosol | - | - | -
Urea:carbon-dioxide ligase (ADP-forming) | ATP + hydrogencarbonate + urea <-> ADP + hydrogen + phosphate(3-) + urea-1-carboxylic acid | cytosol | - | - | -
allophanate hydrolase | 3 hydrogen + H2O + urea-1-carboxylic acid -> 2 CO2 + 2 ammonia | cytosol | - | - | -
LL-diaminopimelate aminotransferase | hydrogen + H2O + L-glutamic acid + (S)-2,3,4,5-tetrahydrodipicolinic acid -> 2-oxoglutaric acid + 2,6-diaminopimelic acid | cytosol | - | - | -
4-aminobutyrate aminotransferase (gabT) / (S)-3-amino-2-methylpropionate transaminase (puuE) | 2-oxoglutaric acid + beta-Alanine -> L-glutamic acid + 3-oxopropanoate | cytosol | - | - | -
glutamate N-acetyltransferase (argJ) | L-glutamic acid + N(2)-acetyl-L-ornithine <-> N-acetyl-L-glutamic acid + L-ornithine | cytosol | - | - | -
acetylglutamate kinase (argB) | ATP + N-acetyl-L-glutamic acid -> ADP + N-acetyl-L-gamma-glutamyl phosphate | cytosol | - | - | -